Organism: Homo sapiens
Category: Metabolic

Summary:
A triglyceride (TG, triacylglycerol, TAG, or triacylglyceride) is an ester derived from glycerol and three fatty acids. Triglycerides are the main constituents of body fat in humans and other animals, as well as vegetable fat. They are also present in the blood to enable the bidirectional transference of adipose fat and blood glucose from the liver, and are a major component of human skin oils. (Wikipedia) De novo biosynthesis of triglycerides is also known as the phosphatidic acid pathway, and it is mainly associated with the liver and adipose tissue. All membrane-localized enzymes are coloured dark green in the image. First, dihydroxyacetone phosphate (or glycerone phosphate) from glycolysis is used by the cytosolic enzyme glycerol-3-phosphate dehydrogenase [NAD(+)] to synthesize sn-glycerol 3-phosphate. Second, the mitochondrial outer membrane enzyme glycerol-3-phosphate acyltransferase esterifies an acyl-group to the sn-1 position of sn-glycerol 3-phosphate to form 1-acyl-sn-glycerol 3-phosphate (lysophosphatidic acid or LPA). The next three steps are localized to the endoplasmic reticulum membrane. The enzyme 1-acyl-sn-glycerol-3-phosphate acyltransferase converts LPA into phosphatidic acid (1,2-diacyl-sn-glycerol 3-phosphate) by esterifying an acyl-group to the sn-2 position of the glycerol backbone. Next, magnesium-dependent phosphatidate phosphatase catalyzes the conversion of phosphatidic acid into diacylglycerol. Last, the enzyme diacylglycerol O-acyltransferase synthesizes triacylglycerol from diacylglycerol and a fatty acyl-CoA.

Reactions and transport:
1. NADH + Dihydroxyacetone phosphate + Hydrogen Ion => NAD + Glycerol 3-phosphate; catalyst: Glycerol-3-phosphate dehydrogenase [NAD(+)], cytoplasmic (GPD1)
2. Meadoyl-CoA + Glycerol 3-phosphate => Coenzyme A + LPA(20:3(5Z,8Z,11Z)/0:0); catalyst: Glycerol-3-phosphate acyltransferase 1, mitochondrial (GPAM)
3. Tetracosanoyl-CoA + LPA(20:3(5Z,8Z,11Z)/0:0) => Coenzyme A + PA(20:3(5Z,8Z,11Z)/24:0); catalyst: 1-acyl-sn-glycerol-3-phosphate acyltransferase alpha (AGPAT1)
4. Water + PA(20:3(5Z,8Z,11Z)/24:0) => DG(20:3(5Z,8Z,11Z)/24:0/0:0) + Phosphate; catalyst: Phosphatidate phosphatase LPIN1 (LPIN1)
5. DG(20:3(5Z,8Z,11Z)/24:0/0:0) + Eicosatetraenoyl-CoA => Coenzyme A + TG(20:3(5Z,8Z,11Z)/24:0/20:4(8Z,11Z,14Z,17Z)); catalyst: Diacylglycerol O-acyltransferase 1 (DGAT1)

Linked pathways:
Glycolysis via Dihydroxyacetone phosphate

Proteins:
Glycerol-3-phosphate acyltransferase 1, mitochondrial (GPAM, Q9HCL2); Glycerol-3-phosphate dehydrogenase [NAD(+)], cytoplasmic (GPD1, P21695); 1-acyl-sn-glycerol-3-phosphate acyltransferase alpha (AGPAT1, Q99943); Diacylglycerol O-acyltransferase 1 (DGAT1, O75907); Phosphatidate phosphatase LPIN1 (LPIN1, Q14693)

Metabolites:
Coenzyme A; DG(20:3(5Z,8Z,11Z)/24:0/0:0); Dihydroxyacetone phosphate; Eicosatetraenoyl-CoA; Glycerol 3-phosphate; Hydrogen Ion; LPA(20:3(5Z,8Z,11Z)/0:0); Meadoyl-CoA; NAD; NADH; PA(20:3(5Z,8Z,11Z)/24:0); Phosphate; TG(20:3(5Z,8Z,11Z)/24:0/20:4(8Z,11Z,14Z,17Z)); Tetracosanoyl-CoA; Water

References:
PMID 18238778, PMID 21873652, PMID 16214399, PMID 8944226, PMID 24549054, PMID 7772607, PMID 14702039, PMID 17974005

Pathway: De Novo Triacylglycerol Biosynthesis TG(20:3(5Z,8Z,11Z)/24:0/20:4(8Z,11Z,14Z,17Z)) (SMP0023095, PW023970)